Arabinogalactan biosynthesis - Mycobacterium - Arthrobacter sp. EM1
KEGG pathway arte00572
Organism: Arthrobacter sp. EM1 (Prokaryotes > Bacteria > Actinomycetota > Arthrobacter)
Genes are placed on KEGG's reference pathway by orthology. The organism may not use every step.
Only part of this genome's gene assignments is listed here.
Class: Metabolism > Glycan biosynthesis and metabolism

Reactions:
  Glycolipid 4 => Glycolipid 5. UDP-alpha-D-galactofuranose + Glycolipid 4 <=> UDP + Glycolipid 5 (R12080, EC 2.4.1.288). Catalysed by galactofuranosylgalactofuranosylrhamnosyl-N-acetylglucosaminyl-diphospho-decaprenol beta-1,5/1,6-galactofuranosyltransferase: QI450_11215.
